Model Exported from COBRA Toolbox (emilpaulitz/PCM): Porphyrin metabolism
Organism: Arabidopsis thaliana
5 reactions and 10 genes.

reaction | equation | compartment | EC | gene rule | PMID
R00311: protoheme,NADPH---hemoprotein reductase:oxygen oxidoreductase (alpha-methene-oxidizing, hydroxylating) | 3 O2, oxygen + 5 H+, proton + 3 [Reduced NADPH---hemoprotein reductase] + Heme -> 3 H2O, water + 3 [Oxidized NADPH---hemoprotein reductase] + Fe2+ + CO + Biliverdin | chloroplast | 1.14.14.18 | HO4 [At1g58300] or HO3 [At1g69720] or TED4 [At2g26670] | -
R03678: (3Z)-phytochromobilin:ferredoxin oxidoreductase | 4 H+, proton + 2 Reduced ferredoxin + Biliverdin -> 2 Oxidized ferredoxin + (3Z)-Phytochromobilin | chloroplast | 1.3.7.4 | HY2 [At3g09150] | -
R11579: protoheme,reduced ferredoxin:oxygen oxidoreductase (alpha-methene-oxidizing, hydroxylating) | 3 O2, oxygen + 8 H+, proton + 6 Reduced ferredoxin + Heme -> 3 H2O, water + 6 Oxidized ferredoxin + Fe2+ + CO + Biliverdin | chloroplast | 1.14.15.20 | A0ABD1G529 or A0ABD1G539 or A0ABD1G567 | -
R08921: pheophorbide-a,ferredoxin:oxygen oxidoreductase (biladiene-forming) | O2, oxygen + 2 H+, proton + 2 Reduced ferredoxin + Pheophorbide a -> 2 Oxidized ferredoxin + Red chlorophyll catabolite | chloroplast | 1.14.15.17 | ACD1 [At3g44880] | -
R06895: coproporphyrinogen-III:S-adenosyl-L-methionine oxidoreductase(decarboxylating) | 2 S-Adenosylmethionine + Coproporphyrinogen_III -> 2 CO2, carbon dioxide + 2 L-Methionine + Protoporphyrinogen_IX + 2 5'-Deoxyadenosine | chloroplast | 1.3.98.3 | Potri.015G090400 or Potri.012G092900 | -

Genes: HO4, HO3, TED4, A0ABD1G529, A0ABD1G539, A0ABD1G567, ACD1, HY2, Potri.015G090400, Potri.012G092900